Transport, periplasmatic in Escherichia coli MS 84 1 (part 2 of 6)
Subsystem of AGORA2 Escherichia coli MS 84 1, a genome-scale metabolic model of Escherichia coli MS 84 1, version 2.01. It holds 1168 reactions.

182. Release of B12 by SIMPle Diffusion, periplasmatic
   Adenosylcobalamin [cytosol] -> Adenosylcobalamin [periplasm]

183. 2-Oxoglutarate diffusion extracellular to periplasm
   2-Oxoglutarate [extracellular space] <-> 2-Oxoglutarate [periplasm]

184. 2-oxoglutarate reversible transport via symport, periplasmatic
   2-Oxoglutarate [periplasm] + proton [periplasm] <-> 2-Oxoglutarate [cytosol] + proton [cytosol]

185. L-alanyl-L-aspartate diffusion extracellular to periplasm
   L-alanyl-L-aspartate [extracellular space] <-> L-alanyl-L-aspartate [periplasm]

186. L-alanyl-L-aspartate transport via ABC system, periplasmatic
   L-alanyl-L-aspartate [periplasm] + ATP [cytosol] + Water [cytosol] -> ADP [cytosol] + L-alanyl-L-aspartate [cytosol] + proton [cytosol] + hydrogenphosphate [cytosol]

187. L-alanyl-L-glutamine diffusion extracellular to periplasm
   L-alanyl-L-glutamine [extracellular space] <-> L-alanyl-L-glutamine [periplasm]

188. L-alanyl-L-glutamine transport via ABC system, periplasmatic
   L-alanyl-L-glutamine [periplasm] + ATP [cytosol] + Water [cytosol] -> ADP [cytosol] + L-alanyl-L-glutamine [cytosol] + proton [cytosol] + hydrogenphosphate [cytosol]

189. L-alanyl-L-glutamate diffusion extracellular to periplasm
   L-alanyl-L-glutamate [extracellular space] <-> L-alanyl-L-glutamate [periplasm]

190. L-alanyl-L-glutamate transport via ABC system, periplasmatic
   L-alanyl-L-glutamate [periplasm] + ATP [cytosol] + Water [cytosol] -> ADP [cytosol] + L-alanyl-L-glutamate [cytosol] + proton [cytosol] + hydrogenphosphate [cytosol]

191. L-alanylglycine diffusion extracellular to periplasm
   L-alanylglycine [extracellular space] <-> L-alanylglycine [periplasm]

192. L-alanylglycine transport via ABC system, periplasmatic
   L-alanylglycine [periplasm] + ATP [cytosol] + Water [cytosol] -> ADP [cytosol] + L-alanylglycine [cytosol] + proton [cytosol] + hydrogenphosphate [cytosol]

193. L-alanyl-L-histidine diffusion extracellular to periplasm
   L-alanyl-L-histidine [extracellular space] <-> L-alanyl-L-histidine [periplasm]

194. L-alanyl-L-histidine transport via ABC system, periplasmatic
   L-alanyl-L-histidine [periplasm] + ATP [cytosol] + Water [cytosol] -> ADP [cytosol] + L-alanyl-L-histidine [cytosol] + proton [cytosol] + hydrogenphosphate [cytosol]

195. L-alanyl-L-leucine diffusion extracellular to periplasm
   L-alanyl-L-leucine [extracellular space] <-> L-alanyl-L-leucine [periplasm]

196. L-alanyl-L-leucine transport via ABC system, periplasmatic
   L-alanyl-L-leucine [periplasm] + ATP [cytosol] + Water [cytosol] -> ADP [cytosol] + L-alanyl-L-leucine [cytosol] + proton [cytosol] + hydrogenphosphate [cytosol]

197. L-alanyl-L-threonine diffusion extracellular to periplasm
   L-alanyl-L-threonine [extracellular space] <-> L-alanyl-L-threonine [periplasm]

198. L-alanyl-L-threonine transport via ABC system, periplasmatic
   L-alanyl-L-threonine [periplasm] + ATP [cytosol] + Water [cytosol] -> ADP [cytosol] + L-alanyl-L-threonine [cytosol] + proton [cytosol] + hydrogenphosphate [cytosol]

199. D-alanine diffusion extracellular to periplasm
   D-alanine [extracellular space] <-> D-alanine [periplasm]

200. D-Alanine Transport via Proton Symport, periplasmatic
   D-alanine [periplasm] + proton [periplasm] <-> D-alanine [cytosol] + proton [cytosol]

201. L-alanine diffusion extracellular to periplasm
   L-alanine [extracellular space] <-> L-alanine [periplasm]

202. Transport of Alanine via Pat4, periplasmatic
   L-alanine [periplasm] <-> L-alanine [cytosol]

203. L-alanine transport in via proton symport, periplasmatic
   L-alanine [periplasm] + proton [periplasm] -> L-alanine [cytosol] + proton [cytosol]

204. Allantoin diffusion extracellular to periplasm
   Allantoin [extracellular space] <-> Allantoin [periplasm]

205. Allatoin transport in via proton symport, periplasmatic
   Allantoin [periplasm] + proton [periplasm] <-> Allantoin [cytosol] + proton [cytosol]

206. 4-Hydroxyalprazolam Glucuronide diffusion extracellular to periplasm
   4-Hydroxyalprazolam Glucuronide [extracellular space] <-> 4-Hydroxyalprazolam Glucuronide [periplasm]

207. Glucuronate transport in via proton symport 4-Hydroxyalprazolam Glucuronide, periplasmatic
   4-Hydroxyalprazolam Glucuronide [periplasm] + proton [periplasm] -> 4-Hydroxyalprazolam Glucuronide [cytosol] + proton [cytosol]

208. beta-glucuronidase reaction product export 4-Hydroxyalprazolam, periplasmatic
   4-Hydroxyalprazolam [cytosol] -> 4-Hydroxyalprazolam [periplasm]

209. 4-Hydroxyalprazolam diffusion extracellular to periplasm
   4-Hydroxyalprazolam [extracellular space] <-> 4-Hydroxyalprazolam [periplasm]

210. Alpha-Hydroxyalprazolam Glucuronide diffusion extracellular to periplasm
   Alpha-Hydroxyalprazolam Glucuronide [extracellular space] <-> Alpha-Hydroxyalprazolam Glucuronide [periplasm]

211. Glucuronate transport in via proton symport Alpha-Hydroxyalprazolam Glucuronide, periplasmatic
   Alpha-Hydroxyalprazolam Glucuronide [periplasm] + proton [periplasm] -> Alpha-Hydroxyalprazolam Glucuronide [cytosol] + proton [cytosol]

212. beta-glucuronidase reaction product export Alpha-Hydroxyalprazolam, periplasmatic
   Alpha-Hydroxyalprazolam [cytosol] -> Alpha-Hydroxyalprazolam [periplasm]

213. Alpha-Hydroxyalprazolam diffusion extracellular to periplasm
   Alpha-Hydroxyalprazolam [extracellular space] <-> Alpha-Hydroxyalprazolam [periplasm]

214. Desmethylalfentanil Glucuronide (AM14 Glucuronide) diffusion extracellular to periplasm
   Desmethylalfentanil Glucuronide (AM14 Glucuronide) [extracellular space] <-> Desmethylalfentanil Glucuronide (AM14 Glucuronide) [periplasm]

215. Glucuronate transport in via proton symport Desmethylalfentanil Glucuronide (AM14 Glucuronide), periplasmatic
   Desmethylalfentanil Glucuronide (AM14 Glucuronide) [periplasm] + proton [periplasm] -> Desmethylalfentanil Glucuronide (AM14 Glucuronide) [cytosol] + proton [cytosol]

216. beta-glucuronidase reaction product export Desmethylalfentanil (AM14), periplasmatic
   Desmethylalfentanil (AM14) [cytosol] -> Desmethylalfentanil (AM14) [periplasm]

217. Desmethylalfentanil (AM14) diffusion extracellular to periplasm
   Desmethylalfentanil (AM14) [extracellular space] <-> Desmethylalfentanil (AM14) [periplasm]

218. beta-glucuronidase reaction product export AM1c (cyclosporine), periplasmatic
   AM1c (cyclosporine) [cytosol] -> AM1c (cyclosporine) [periplasm]

219. AM1c (cyclosporine) diffusion extracellular to periplasm
   AM1c (cyclosporine) [extracellular space] <-> AM1c (cyclosporine) [periplasm]

220. AM1c-glucuronide (cyclosporine) diffusion extracellular to periplasm
   AM1c-glucuronide (cyclosporine) [extracellular space] <-> AM1c-glucuronide (cyclosporine) [periplasm]

221. Glucuronate transport in via proton symport AM1c-glucuronide (cyclosporine), periplasmatic
   AM1c-glucuronide (cyclosporine) [periplasm] + proton [periplasm] -> AM1c-glucuronide (cyclosporine) [cytosol] + proton [cytosol]

222. N-(4-Hydroxyphenyl)Propanamide Glucuronide (AM5 Glucuronide) diffusion extracellular to periplasm
   N-(4-Hydroxyphenyl)Propanamide Glucuronide (AM5 Glucuronide) [extracellular space] <-> N-(4-Hydroxyphenyl)Propanamide Glucuronide (AM5 Glucuronide) [periplasm]

223. Glucuronate transport in via proton symport N-(4-Hydroxyphenyl)Propanamide Glucuronide (AM5 Glucuronide), periplasmatic
   N-(4-Hydroxyphenyl)Propanamide Glucuronide (AM5 Glucuronide) [periplasm] + proton [periplasm] -> N-(4-Hydroxyphenyl)Propanamide Glucuronide (AM5 Glucuronide) [cytosol] + proton [cytosol]

224. beta-glucuronidase reaction product export N-(4-Hydroxyphenyl)Propanamide (AM5), periplasmatic
   N-(4-Hydroxyphenyl)Propanamide (AM5) [cytosol] -> N-(4-Hydroxyphenyl)Propanamide (AM5) [periplasm]

225. N-(4-Hydroxyphenyl)Propanamide (AM5) diffusion extracellular to periplasm
   N-(4-Hydroxyphenyl)Propanamide (AM5) [extracellular space] <-> N-(4-Hydroxyphenyl)Propanamide (AM5) [periplasm]

226. Desmethylnoralfentanil Glucuronide (AM6 Glucuronide) diffusion extracellular to periplasm
   Desmethylnoralfentanil Glucuronide (AM6 Glucuronide) [extracellular space] <-> Desmethylnoralfentanil Glucuronide (AM6 Glucuronide) [periplasm]

227. Glucuronate transport in via proton symport Desmethylnoralfentanil Glucuronide (AM6 Glucuronide), periplasmatic
   Desmethylnoralfentanil Glucuronide (AM6 Glucuronide) [periplasm] + proton [periplasm] -> Desmethylnoralfentanil Glucuronide (AM6 Glucuronide) [cytosol] + proton [cytosol]

228. beta-glucuronidase reaction product export Desmethylnoralfentanil (AM6), periplasmatic
   Desmethylnoralfentanil (AM6) [cytosol] -> Desmethylnoralfentanil (AM6) [periplasm]

229. Desmethylnoralfentanil (AM6) diffusion extracellular to periplasm
   Desmethylnoralfentanil (AM6) [extracellular space] <-> Desmethylnoralfentanil (AM6) [periplasm]

230. Carboxylamiodarone Glucuronide (M19) diffusion extracellular to periplasm
   Carboxylamiodarone Glucuronide (M19) [extracellular space] <-> Carboxylamiodarone Glucuronide (M19) [periplasm]

231. Glucuronate transport in via proton symport Carboxylamiodarone Glucuronide (M19), periplasmatic
   Carboxylamiodarone Glucuronide (M19) [periplasm] + proton [periplasm] -> Carboxylamiodarone Glucuronide (M19) [cytosol] + proton [cytosol]

232. beta-glucuronidase reaction product export Carboxylamiodarone (M12), periplasmatic
   Carboxylamiodarone (M12) [cytosol] -> Carboxylamiodarone (M12) [periplasm]

233. Carboxylamiodarone (M12) diffusion extracellular to periplasm
   Carboxylamiodarone (M12) [extracellular space] <-> Carboxylamiodarone (M12) [periplasm]

234. Amiodarone Glucuronide (M16) diffusion extracellular to periplasm
   Amiodarone Glucuronide (M16) [extracellular space] <-> Amiodarone Glucuronide (M16) [periplasm]

235. Glucuronate transport in via proton symport Amiodarone Glucuronide (M16), periplasmatic
   Amiodarone Glucuronide (M16) [periplasm] + proton [periplasm] -> Amiodarone Glucuronide (M16) [cytosol] + proton [cytosol]

236. beta-glucuronidase reaction product export Amiodarone, periplasmatic
   Amiodarone [cytosol] -> Amiodarone [periplasm]

237. Amiodarone diffusion extracellular to periplasm
   Amiodarone [extracellular space] <-> Amiodarone [periplasm]

238. Amantadine M6 Glucuronide diffusion extracellular to periplasm
   Amantadine M6 Glucuronide [extracellular space] <-> Amantadine M6 Glucuronide [periplasm]

239. Glucuronate transport in via proton symport Amantadine M6 Glucuronide, periplasmatic
   Amantadine M6 Glucuronide [periplasm] + proton [periplasm] -> Amantadine M6 Glucuronide [cytosol] + proton [cytosol]

240. beta-glucuronidase reaction product export Oxidation Product Of M3 M6, periplasmatic
   Oxidation Product Of M3 M6 [cytosol] -> Oxidation Product Of M3 M6 [periplasm]

241. Oxidation Product Of M3 M6 diffusion extracellular to periplasm
   Oxidation Product Of M3 M6 [extracellular space] <-> Oxidation Product Of M3 M6 [periplasm]

242. 4-Aminobenzoylglycine Glucuronide diffusion extracellular to periplasm
   4-Aminobenzoylglycine Glucuronide [extracellular space] <-> 4-Aminobenzoylglycine Glucuronide [periplasm]

243. Glucuronate transport in via proton symport 4-Aminobenzoylglycine Glucuronide, periplasmatic
   4-Aminobenzoylglycine Glucuronide [periplasm] + proton [periplasm] -> 4-Aminobenzoylglycine Glucuronide [cytosol] + proton [cytosol]

244. beta-glucuronidase reaction product export 4-Aminobenzoylglycine, periplasmatic
   4-Aminobenzoylglycine [cytosol] -> 4-Aminobenzoylglycine [periplasm]

245. 4-Aminobenzoylglycine diffusion extracellular to periplasm
   4-Aminobenzoylglycine [extracellular space] <-> 4-Aminobenzoylglycine [periplasm]

246. 7-Amino Nitrozepam diffusion extracellular to periplasm
   7-Amino Nitrozepam [extracellular space] <-> 7-Amino Nitrozepam [periplasm]

247. L-arabinose diffusion extracellular to periplasm
   L-arabinose [extracellular space] <-> L-arabinose [periplasm]

248. L-arabinose transport via ABC system, periplasmatic, EC 3.6.3.17
   L-arabinose [periplasm] + ATP [cytosol] + Water [cytosol] -> ADP [cytosol] + L-arabinose [cytosol] + proton [cytosol] + hydrogenphosphate [cytosol]

249. L-arabinose transport via proton symport, periplasmatic
   L-arabinose [periplasm] + proton [periplasm] <-> L-arabinose [cytosol] + proton [cytosol]

250. Arbutin diffusion extracellular to periplasm
   Arbutin [extracellular space] <-> Arbutin [periplasm]

251. arbutin transport via PEP:Pyr PTS, periplasmatic
   Arbutin [periplasm] + Phosphoenolpyruvate [cytosol] -> Arbutin 6-phosphate [cytosol] + Pyruvate [cytosol]

252. L-arginine diffusion extracellular to periplasm
   L-arginine [extracellular space] <-> L-arginine [periplasm]

253. Y+Lat2 Utilized Transport, periplasmatic
   L-arginine [periplasm] + Ornithine [cytosol] <-> L-arginine [cytosol] + Ornithine [periplasm]

254. ornithine transport via ABC system, periplasmatic, EC 3.6.3.21
   ATP [cytosol] + Water [cytosol] + Ornithine [periplasm] -> ADP [cytosol] + proton [cytosol] + Ornithine [cytosol] + hydrogenphosphate [cytosol]

255. putrescine/ornithine antiporter, periplasmatic
   Ornithine [cytosol] + Putrescine [periplasm] <-> Ornithine [periplasm] + Putrescine [cytosol]

256. Ornithine diffusion extracellular to periplasm
   Ornithine [extracellular space] <-> Ornithine [periplasm]

257. putrescine excretion (cytosol to extracellular), periplasmatic
   Putrescine [cytosol] -> Putrescine [periplasm]

258. Putrescine-ABC transport, periplasmatic, EC 3.6.3.31
   ATP [cytosol] + Water [cytosol] + Putrescine [periplasm] -> ADP [cytosol] + proton [cytosol] + hydrogenphosphate [cytosol] + Putrescine [cytosol]

259. putrescine transport in via proton symport, periplasmatic
   proton [periplasm] + Putrescine [periplasm] -> proton [cytosol] + Putrescine [cytosol]

260. Putrescine diffusion extracellular to periplasm
   Putrescine [extracellular space] <-> Putrescine [periplasm]

261. L-asparagine diffusion extracellular to periplasm
   L-asparagine [extracellular space] <-> L-asparagine [periplasm]

262. L-asparagine reversible transport via proton symport, periplasmatic
   L-asparagine [periplasm] + proton [periplasm] <-> L-asparagine [cytosol] + proton [cytosol]

263. arsenite diffusion extracellular to periplasm
   arsenite [extracellular space] <-> arsenite [periplasm]

264. arsenite transport via diffusion, periplasmatic
   arsenite [periplasm] <-> arsenite [cytosol]

265. arsenate diffusion extracellular to periplasm
   arsenate [extracellular space] <-> arsenate [periplasm]

266. Arsenate transport via permease, periplasmatic
   arsenate [periplasm] <-> arsenate [cytosol]

267. L-aspartate diffusion extracellular to periplasm
   L-aspartate [extracellular space] <-> L-aspartate [periplasm]

268. L-aspartate transport via ABC system, periplasmatic, EC 3.6.3.21
   L-aspartate [periplasm] + ATP [cytosol] + Water [cytosol] -> ADP [cytosol] + L-aspartate [cytosol] + proton [cytosol] + hydrogenphosphate [cytosol]

269. Aspartate transport via proton symport (2 H) irreversible, periplasmatic
   L-aspartate [periplasm] + 2 proton [periplasm] -> L-aspartate [cytosol] + 2 proton [cytosol]

270. L-asparate transport via proton symport (3 H), periplasmatic
   L-aspartate [periplasm] + 3 proton [periplasm] -> L-aspartate [cytosol] + 3 proton [cytosol]

271. beta-glucuronidase reaction product export atorvastatin-acid, periplasmatic
   atorvastatin-acid [cytosol] -> atorvastatin-acid [periplasm]

272. atorvastatin-acid diffusion extracellular to periplasm
   atorvastatin-acid [extracellular space] <-> atorvastatin-acid [periplasm]

273. atorvastatin-acyl-glucuronide / G2 diffusion extracellular to periplasm
   atorvastatin-acyl-glucuronide / G2 [extracellular space] <-> atorvastatin-acyl-glucuronide / G2 [periplasm]

274. Glucuronate transport in via proton symport atorvastatin-acyl-glucuronide / G2, periplasmatic
   atorvastatin-acyl-glucuronide / G2 [periplasm] + proton [periplasm] -> atorvastatin-acyl-glucuronide / G2 [cytosol] + proton [cytosol]

275. atorvastatin-ether-glucuronide -G1 diffusion extracellular to periplasm
   atorvastatin-ether-glucuronide -G1 [extracellular space] <-> atorvastatin-ether-glucuronide -G1 [periplasm]

276. Glucuronate transport in via proton symport atorvastatin-ether-glucuronide -G1, periplasmatic
   atorvastatin-ether-glucuronide -G1 [periplasm] + proton [periplasm] -> atorvastatin-ether-glucuronide -G1 [cytosol] + proton [cytosol]

277. atorvastatin-lactone-ether-glucuronide / G3 diffusion extracellular to periplasm
   atorvastatin-lactone-ether-glucuronide / G3 [extracellular space] <-> atorvastatin-lactone-ether-glucuronide / G3 [periplasm]

278. Glucuronate transport in via proton symport atorvastatin-lactone-ether-glucuronide / G3, periplasmatic
   atorvastatin-lactone-ether-glucuronide / G3 [periplasm] + proton [periplasm] -> atorvastatin-lactone-ether-glucuronide / G3 [cytosol] + proton [cytosol]

279. beta-glucuronidase reaction product export atorvastatin-lactone, periplasmatic
   atorvastatin-lactone [cytosol] -> atorvastatin-lactone [periplasm]

280. atorvastatin-lactone diffusion extracellular to periplasm
   atorvastatin-lactone [extracellular space] <-> atorvastatin-lactone [periplasm]

281. Bis-(P-Hydroxy-Phenyl)-Pyridyl-2-Methane Glucuronide diffusion extracellular to periplasm
   Bis-(P-Hydroxy-Phenyl)-Pyridyl-2-Methane Glucuronide [extracellular space] <-> Bis-(P-Hydroxy-Phenyl)-Pyridyl-2-Methane Glucuronide [periplasm]

282. Glucuronate transport in via proton symport Bis-(P-Hydroxy-Phenyl)-Pyridyl-2-Methane Glucuronide, periplasmatic
   Bis-(P-Hydroxy-Phenyl)-Pyridyl-2-Methane Glucuronide [periplasm] + proton [periplasm] -> Bis-(P-Hydroxy-Phenyl)-Pyridyl-2-Methane Glucuronide [cytosol] + proton [cytosol]

283. beta-glucuronidase reaction product export (Bis-(P-Hydroxyphenyl)-Pyridyl-2-Methane, periplasmatic
   (Bis-(P-Hydroxyphenyl)-Pyridyl-2-Methane [cytosol] -> (Bis-(P-Hydroxyphenyl)-Pyridyl-2-Methane [periplasm]

284. (Bis-(P-Hydroxyphenyl)-Pyridyl-2-Methane diffusion extracellular to periplasm
   (Bis-(P-Hydroxyphenyl)-Pyridyl-2-Methane [extracellular space] <-> (Bis-(P-Hydroxyphenyl)-Pyridyl-2-Methane [periplasm]

285. beta-glucuronidase reaction product export BILR 355, periplasmatic
   BILR 355 [cytosol] -> BILR 355 [periplasm]

286. BILR 355 diffusion extracellular to periplasm
   BILR 355 [extracellular space] <-> BILR 355 [periplasm]

287. BILR M10 diffusion extracellular to periplasm
   BILR M10 [extracellular space] <-> BILR M10 [periplasm]

288. Glucuronate transport in via proton symport BILR M10, periplasmatic
   BILR M10 [periplasm] + proton [periplasm] -> BILR M10 [cytosol] + proton [cytosol]

289. BILR M12 diffusion extracellular to periplasm
   BILR M12 [extracellular space] <-> BILR M12 [periplasm]

290. Glucuronate transport in via proton symport BILR M12, periplasmatic
   BILR M12 [periplasm] + proton [periplasm] -> BILR M12 [cytosol] + proton [cytosol]

291. beta-glucuronidase reaction product export BILR M14, periplasmatic
   BILR M14 [cytosol] -> BILR M14 [periplasm]

292. BILR M14 diffusion extracellular to periplasm
   BILR M14 [extracellular space] <-> BILR M14 [periplasm]

293. BILR M15 diffusion extracellular to periplasm
   BILR M15 [extracellular space] <-> BILR M15 [periplasm]

294. Glucuronate transport in via proton symport BILR M15, periplasmatic
   BILR M15 [periplasm] + proton [periplasm] -> BILR M15 [cytosol] + proton [cytosol]

295. BILR M16 diffusion extracellular to periplasm
   BILR M16 [extracellular space] <-> BILR M16 [periplasm]

296. Glucuronate transport in via proton symport BILR M16, periplasmatic
   BILR M16 [periplasm] + proton [periplasm] -> BILR M16 [cytosol] + proton [cytosol]

297. beta-glucuronidase reaction product export BILR M7, periplasmatic
   BILR M7 [cytosol] -> BILR M7 [periplasm]

298. BILR M7 diffusion extracellular to periplasm
   BILR M7 [extracellular space] <-> BILR M7 [periplasm]

299. Bosentan Glucuronide diffusion extracellular to periplasm
   Bosentan Glucuronide [extracellular space] <-> Bosentan Glucuronide [periplasm]

300. Glucuronate transport in via proton symport Bosentan Glucuronide, periplasmatic
   Bosentan Glucuronide [periplasm] + proton [periplasm] -> Bosentan Glucuronide [cytosol] + proton [cytosol]

301. beta-glucuronidase reaction product export Bosentan, periplasmatic
   Bosentan [cytosol] -> Bosentan [periplasm]

302. Bosentan diffusion extracellular to periplasm
   Bosentan [extracellular space] <-> Bosentan [periplasm]

303. Biotin diffusion extracellular to periplasm
   Biotin [extracellular space] <-> Biotin [periplasm]

304. Biotin uptake via permease (reversible), periplasmatic
   Biotin [periplasm] <-> Biotin [cytosol]

305. butanesulfonate diffusion extracellular to periplasm
   butanesulfonate [extracellular space] <-> butanesulfonate [periplasm]

306. butanesulfonate transport via ABC system, periplasmatic
   ATP [cytosol] + butanesulfonate [periplasm] + Water [cytosol] -> ADP [cytosol] + butanesulfonate [cytosol] + proton [cytosol] + hydrogenphosphate [cytosol]

307. butyrate diffusion extracellular to periplasm
   Butyrate [extracellular space] <-> Butyrate [periplasm]

308. Butyrate Transport via Proton Symport, Reversible, periplasmatic
   Butyrate [periplasm] + proton [periplasm] <-> Butyrate [cytosol] + proton [cytosol]

309. Benzamide transport via proton symport, periplasm
   Benzamide [periplasm] + proton [periplasm] <-> Benzamide [cytosol] + proton [cytosol]

310. Benzoic Acid Glucuronide diffusion extracellular to periplasm
   Benzoic Acid Glucuronide [extracellular space] <-> Benzoic Acid Glucuronide [periplasm]

311. Glucuronate transport in via proton symport Benzoic Acid Glucuronide, periplasmatic
   Benzoic Acid Glucuronide [periplasm] + proton [periplasm] -> Benzoic Acid Glucuronide [cytosol] + proton [cytosol]

312. beta-glucuronidase reaction product export Benzoate, periplasmatic
   benzoate [cytosol] -> benzoate [periplasm]

313. benzoate diffusion extracellular to periplasm
   benzoate [extracellular space] <-> benzoate [periplasm]

314. chenodeoxycholate diffusion extracellular to periplasm
   chenodeoxycholate [extracellular space] <-> chenodeoxycholate [periplasm]

315. Bile acid transport, chenodeoxycholate, periplasmatic
   chenodeoxycholate [periplasm] + proton [periplasm] <-> chenodeoxycholate [cytosol] + proton [cytosol]

316. calcium(2+) diffusion extracellular to periplasm, EC 3.6.3.8
   calcium(2+) [extracellular space] <-> calcium(2+) [periplasm]

317. Calcium transport via proton antiport, irreversible, periplasmatic
   calcium(2+) [periplasm] + proton [cytosol] -> calcium(2+) [cytosol] + proton [periplasm]

318. S-carboxy ibuprofen glucuronide diffusion extracellular to periplasm
   S-carboxy ibuprofen glucuronide [extracellular space] <-> S-carboxy ibuprofen glucuronide [periplasm]

319. Glucuronate transport in via proton symport (in),S-carboxy ibuprofen glucuronide, periplasmatic
   S-carboxy ibuprofen glucuronide [periplasm] + proton [periplasm] -> S-carboxy ibuprofen glucuronide [cytosol] + proton [cytosol]

320. beta-glucuronidase reaction product export,S-carboxy ibuprofen, periplasmatic
   S-carboxy ibuprofen [cytosol] -> S-carboxy ibuprofen [periplasm]

321. S-carboxy ibuprofen diffusion extracellular to periplasm
   S-carboxy ibuprofen [extracellular space] <-> S-carboxy ibuprofen [periplasm]

322. Cob(I)alamin diffusion extracellular to periplasm
   Cob(I)alamin [extracellular space] <-> Cob(I)alamin [periplasm]

323. Cob(1)alamin transport via ABC system, periplasmatic, EC 3.6.3.33
   ATP [cytosol] + Cob(I)alamin [periplasm] + Water [cytosol] -> ADP [cytosol] + Cob(I)alamin [cytosol] + proton [cytosol] + hydrogenphosphate [cytosol]

324. Cobalamin secretion, periplasmatic
   Cob(I)alamin [cytosol] -> Cob(I)alamin [periplasm]

325. Cob(II)alamin diffusion extracellular to periplasm
   Cob(II)alamin [extracellular space] <-> Cob(II)alamin [periplasm]

326. Cob(II)alamin transport via ABC system, periplasmatic
   ATP [cytosol] + Cob(II)alamin [periplasm] + Water [cytosol] -> ADP [cytosol] + Cob(II)alamin [cytosol] + proton [cytosol] + hydrogenphosphate [cytosol]

327. Carbamazepine Glucuronide diffusion extracellular to periplasm
   Carbamazepine Glucuronide [extracellular space] <-> Carbamazepine Glucuronide [periplasm]

328. Glucuronate transport in via proton symport Carbamazepine Glucuronide, periplasmatic
   Carbamazepine Glucuronide [periplasm] + proton [periplasm] -> Carbamazepine Glucuronide [cytosol] + proton [cytosol]

329. beta-glucuronidase reaction product export Carbamazepine, periplasmatic
   Carbamazepine [cytosol] -> Carbamazepine [periplasm]

330. Carbamazepine diffusion extracellular to periplasm
   Carbamazepine [extracellular space] <-> Carbamazepine [periplasm]

331. cadmium transport out via ABC system, periplasmatic
   ATP [cytosol] + Cadmium [cytosol] + Water [cytosol] -> ADP [cytosol] + Cadmium [periplasm] + proton [cytosol] + hydrogenphosphate [cytosol]

332. Cadmium diffusion extracellular to periplasm
   Cadmium [extracellular space] <-> Cadmium [periplasm]

333. CD6168 Glucuronide diffusion extracellular to periplasm
   CD6168 Glucuronide [extracellular space] <-> CD6168 Glucuronide [periplasm]

334. Glucuronate transport in via proton symport CD6168 Glucuronide, periplasmatic
   CD6168 Glucuronide [periplasm] + proton [periplasm] -> CD6168 Glucuronide [cytosol] + proton [cytosol]

335. beta-glucuronidase reaction product export CD6168, periplasmatic
   CD6168 [cytosol] -> CD6168 [periplasm]

336. CD6168 diffusion extracellular to periplasm
   CD6168 [extracellular space] <-> CD6168 [periplasm]

337. cellobiose diffusion extracellular to periplasm
   cellobiose [extracellular space] <-> cellobiose [periplasm]

338. cellobiose transport via PEPPyr PTS, periplasmatic
   cellobiose [periplasm] + Phosphoenolpyruvate [cytosol] -> 6-Phospho-beta-D-glucosyl-(1,4)-D-glucose [cytosol] + Pyruvate [cytosol]

339. L-cysteinylglycine diffusion extracellular to periplasm
   L-cysteinylglycine [extracellular space] <-> L-cysteinylglycine [periplasm]

340. L-cysteinylglycine transport via ABC system, periplasmatic
   ATP [cytosol] + L-cysteinylglycine [periplasm] + Water [cytosol] -> ADP [cytosol] + L-cysteinylglycine [cytosol] + proton [cytosol] + hydrogenphosphate [cytosol]

341. Chloramphenicol 3-Glucuronide diffusion extracellular to periplasm
   Chloramphenicol 3-Glucuronide [extracellular space] <-> Chloramphenicol 3-Glucuronide [periplasm]

342. Glucuronate transport in via proton symport Chloramphenicol 3-Glucuronide, periplasmatic
   Chloramphenicol 3-Glucuronide [periplasm] + proton [periplasm] -> Chloramphenicol 3-Glucuronide [cytosol] + proton [cytosol]

343. beta-glucuronidase reaction product export Chloramphenicol, periplasmatic
   Chloramphenicol [cytosol] -> Chloramphenicol [periplasm]

344. Chloramphenicol diffusion extracellular to periplasm
   Chloramphenicol [extracellular space] <-> Chloramphenicol [periplasm]

345. Cholate diffusion extracellular to periplasm
   Cholate [extracellular space] <-> Cholate [periplasm]

346. Bile acid transport, cholate, periplasmatic
   Cholate [periplasm] + proton [periplasm] <-> Cholate [cytosol] + proton [cytosol]

347. Choline diffusion extracellular to periplasm
   Choline [extracellular space] <-> Choline [periplasm]

348. choline transport via proton symport, reversible, periplasmatic
   Choline [periplasm] + proton [periplasm] <-> Choline [cytosol] + proton [cytosol]

349. Citrate diffusion extracellular to periplasm
   Citrate [extracellular space] <-> Citrate [periplasm]

350. Citrate transport via succinate antiport, periplasmatic
   Citrate [periplasm] + Succinate [cytosol] <-> Citrate [cytosol] + Succinate [periplasm]

351. succinate transport via proton symport (2 H), periplasmatic
   2 proton [periplasm] + Succinate [periplasm] -> 2 proton [cytosol] + Succinate [cytosol]

352. Succinate transport via diffusion, periplasmatic
   Succinate [cytosol] <-> Succinate [periplasm]

353. Succintate transport via proton symport (3 H), periplasmatic
   3 proton [periplasm] + Succinate [periplasm] -> 3 proton [cytosol] + Succinate [cytosol]

354. Succinate diffusion extracellular to periplasm
   Succinate [extracellular space] <-> Succinate [periplasm]

355. iron (III) dicitrate transport via ABC system, periplasmatic
   ATP [cytosol] + 2 Citrate [periplasm] + Fe3+ [periplasm] + Water [cytosol] -> ADP [cytosol] + 2 Citrate [cytosol] + Fe3+ [cytosol] + proton [cytosol] + hydrogenphosphate [cytosol]

356. Carboxycelecoxib Glucuronide diffusion extracellular to periplasm
   Carboxycelecoxib Glucuronide [extracellular space] <-> Carboxycelecoxib Glucuronide [periplasm]

357. Glucuronate transport in via proton symport Carboxycelecoxib Glucuronide, periplasmatic
   Carboxycelecoxib Glucuronide [periplasm] + proton [periplasm] -> Carboxycelecoxib Glucuronide [cytosol] + proton [cytosol]

358. beta-glucuronidase reaction product export Carboxycelecoxib, periplasmatic
   Carboxycelecoxib [cytosol] -> Carboxycelecoxib [periplasm]

359. Carboxycelecoxib diffusion extracellular to periplasm
   Carboxycelecoxib [extracellular space] <-> Carboxycelecoxib [periplasm]

360. Celecoxib Glucuronide diffusion extracellular to periplasm
   Celecoxib Glucuronide [extracellular space] <-> Celecoxib Glucuronide [periplasm]

361. Glucuronate transport in via proton symport Celecoxib Glucuronide, periplasmatic
   Celecoxib Glucuronide [periplasm] + proton [periplasm] -> Celecoxib Glucuronide [cytosol] + proton [cytosol]

362. beta-glucuronidase reaction product export Celecoxib, periplasmatic
   Celecoxib [cytosol] -> Celecoxib [periplasm]

363. Celecoxib diffusion extracellular to periplasm
   Celecoxib [extracellular space] <-> Celecoxib [periplasm]

364. beta-glucuronidase reaction product export Clopidogrel Carboxylic Acid, periplasmatic
   Clopidogrel Carboxylic Acid [cytosol] -> Clopidogrel Carboxylic Acid [periplasm]

365. Clopidogrel Carboxylic Acid diffusion extracellular to periplasm
   Clopidogrel Carboxylic Acid [extracellular space] <-> Clopidogrel Carboxylic Acid [periplasm]

366. Clopidogrel Acyl-Beta-D-Glucuronide diffusion extracellular to periplasm
   Clopidogrel Acyl-Beta-D-Glucuronide [extracellular space] <-> Clopidogrel Acyl-Beta-D-Glucuronide [periplasm]

367. Glucuronate transport in via proton symport Clopidogrel Acyl-Beta-D-Glucuronide, periplasmatic
   Clopidogrel Acyl-Beta-D-Glucuronide [periplasm] + proton [periplasm] -> Clopidogrel Acyl-Beta-D-Glucuronide [cytosol] + proton [cytosol]

368. Chloride diffusion extracellular to periplasm
   Chloride [extracellular space] <-> Chloride [periplasm]

369. Major Facilitator(MFS) TCDB:2.A.1.14.6, periplasmatic
   Chloride [periplasm] <-> Chloride [cytosol]

370. carbon dioxide diffusion extracellular to periplasm
   Carbon dioxide [extracellular space] <-> Carbon dioxide [periplasm]

371. CO2 Transporter via Diffusion, periplasmatic
   Carbon dioxide [periplasm] <-> Carbon dioxide [cytosol]

372. Co2+ diffusion extracellular to periplasm
   Co2+ [extracellular space] <-> Co2+ [periplasm]

373. cobalt transport in/out via permease (no H+), periplasmatic
   Co2+ [cytosol] <-> Co2+ [periplasm]

374. L-Carnitine diffusion extracellular to periplasm
   L-Carnitine [extracellular space] <-> L-Carnitine [periplasm]

375. Carnitine/butyrobetaine antiporter, periplasmatic
   L-Carnitine [periplasm] + gamma-butyrobetaine [cytosol] <-> L-Carnitine [cytosol] + gamma-butyrobetaine [periplasm]

376. gamma-butyrobetaine diffusion extracellular to periplasm
   gamma-butyrobetaine [extracellular space] <-> gamma-butyrobetaine [periplasm]

377. beta-glucuronidase reaction product export cerivastatin-M1, periplasmatic
   cerivastatin-M1 [cytosol] -> cerivastatin-M1 [periplasm]

378. cerivastatin-M1 diffusion extracellular to periplasm
   cerivastatin-M1 [extracellular space] <-> cerivastatin-M1 [periplasm]

379. beta-glucuronidase reaction product export cerivastatin-M23, periplasmatic
   cerivastatin-M23 [cytosol] -> cerivastatin-M23 [periplasm]

380. cerivastatin-M23 diffusion extracellular to periplasm
   cerivastatin-M23 [extracellular space] <-> cerivastatin-M23 [periplasm]

381. cytosine diffusion extracellular to periplasm
   cytosine [extracellular space] <-> cytosine [periplasm]

382. cytosine transport in via proton symport, periplasmatic
   cytosine [periplasm] + proton [periplasm] -> cytosine [cytosol] + proton [cytosol]